Citrate cycle (TCA cycle) in an organism or community that the file does not name
Subsystem of AAA278O22 (celawson87/reverseEcology), a genome-scale metabolic model of an organism or community that the file does not name. It holds 4 reactions and 2 genes.
The model file names no subsystems; reactions are grouped by the subsystem or pathway that their identifiers have in BiGG, VMH, KEGG or MetaCyc, so a group may be only a fragment of its pathway.

1. Citrate oxaloacetate-lyase ((pro-3S)-CH2COO- -> acetyl-CoA) (rxn00256_c), EC 2.3.3.1, 2.3.3.16, 2.3.3.3
   H2O + Acetyl-CoA + Oxaloacetate => CoA + H+ + Citrate  (cytosol)
   Genes: AAA278O22_CDS_552

2. succinyl-CoA:enzyme N6-(dihydrolipoyl)lysine S-succinyltransferase (rxn01872_c), EC 2.3.1.61
   Succinyl-CoA + Dihydrolipoamide <=> CoA + S-Succinyldihydrolipoamide  (cytosol)
   Genes: AAA278O22_CDS_164

3. 3-Carboxy-1-hydroxypropyl-ThPP:lipoamde (rxn02376_c), EC 1.2.4.2
   Lipoamide + 3-Carboxy-1-hydroxypropyl-ThPP <=> TPP + S-Succinyldihydrolipoamide  (cytosol)
   Genes: AAA278O22_CDS_164

4. 2-Oxoglutarate:Thiamin diphosphate 2-oxidoreductase(decarboxylating (rxn00441_c), EC 1.2.4.2
   2-Oxoglutarate + TPP + H+ => CO2 + 3-Carboxy-1-hydroxypropyl-ThPP  (cytosol)
   Genes: AAA278O22_CDS_164

Genes: AAA278O22_CDS_164, AAA278O22_CDS_552